Amino Sugar and Nucleotide Sugar Metabolism I (SMP0426659)

Organism: Campylobacter jejuni subsp. jejuni 81-176
Category: Metabolite Pathway / Metabolic
Propagated by homology from SMP0000905

Description
The synthesis of amino sugars and nucleotide sugars starts with the phosphorylation of N-Acetylmuramic acid (MurNac) through its transport from the periplasmic space to the cytoplasm. Once in the cytoplasm, MurNac and water undergo a reversible reaction through a N-acetylmuramic acid 6-phosphate etherase, producing a D-lactic acid and N-Acetyl-D-Glucosamine 6-phosphate. This latter compound can also be introduced into the cytoplasm through a phosphorylating PTS permase in the inner membrane that allows for the transport of N-Acetyl-D-glucosamine from the periplasmic space. N-Acetyl-D-Glucosamine 6-phosphate can also be obtained from chitin dependent reactions. Chitin is hydrated through a bifunctional chitinase to produce chitobiose. This in turn gets hydrated by a beta-hexosaminidase to produce N-acetyl-D-glucosamine. The latter undergoes an atp dependent phosphorylation leading to the production of N-Acetyl-D-Glucosamine 6-phosphate. N-Acetyl-D-Glucosamine 6-phosphate is then be deacetylated in order to produce Glucosamine 6-phosphate through a N-acetylglucosamine-6-phosphate deacetylase. This compound can either be isomerized or deaminated into Beta-D-fructofuranose 6-phosphate through a glucosamine-fructose-6-phosphate aminotransferase and a glucosamine-6-phosphate deaminase respectively. Glucosamine 6-phosphate undergoes a reversible reaction to glucosamine 1 phosphate through a phosphoglucosamine mutase. This compound is then acetylated through a bifunctional protein glmU to produce a N-Acetyl glucosamine 1-phosphate. N-Acetyl glucosamine 1-phosphate enters the nucleotide sugar synthesis by reacting with UTP and hydrogen ion through a bifunctional protein glmU releasing pyrophosphate and a Uridine diphosphate-N-acetylglucosamine.This compound can either be isomerized into a UDP-N-acetyl-D-mannosamine or undergo a reaction with phosphoenolpyruvic acid through UDP-N-acetylglucosamine 1-carboxyvinyltransferase releasing a phosphate and a UDP-N-Acetyl-alpha-D-glucosamine-enolpyruvate. UDP-N-acetyl-D-mannosamine undergoes a NAD dependent dehydrogenation through a UDP-N-acetyl-D-mannosamine dehydrogenase, releasing NADH, a hydrogen ion and a UDP-N-Acetyl-alpha-D-mannosaminuronate, This compound is then used in the production of enterobacterial common antigens. UDP-N-Acetyl-alpha-D-glucosamine-enolpyruvate is reduced through a NADPH dependent UDP-N-acetylenolpyruvoylglucosamine reductase, releasing a NADP and a UDP-N-acetyl-alpha-D-muramate. The latter is also involved in the D-glutamine and D-glutamate metabolism.